Chlorocyclohexane and chlorobenzene degradation in Citrobacter koseri ATCC BAA-895
Subsystem of 290338.8 (emmamglass/ProbioticsAndWomensHealth), a genome-scale metabolic model of Citrobacter koseri ATCC BAA-895. It holds 9 reactions and 3 genes.
The model file names no subsystems; reactions are grouped by the subsystem or pathway that their identifiers have in BiGG, VMH, KEGG or MetaCyc, so a group may be only a fragment of its pathway.
Gene identifiers with a prefix, such as dia:Dtpsy_1592, appear to be sequence matches in KEGG and can belong to other species.

1. 1,3,4,6-Tetrachloro-1,4-cyclohexadiene chlorohydrolase (rxn20040_c), EC 3.8.1.5
   1,3,4,6-Tetrachloro-1,4-cyclohexadiene + H2O <-> H+ + Cl- + 2,4,5-Trichloro-2,5-cyclohexadiene-1-ol  (cytosol)
   Genes: dia:Dtpsy_1592

2. LINB2-RXN (rxn20041_c), EC 3.8.1.5
   2,4,5-Trichloro-2,5-cyclohexadiene-1-ol + H2O <-> 2,5-Dichloro-2,5-cyclohexadiene-1,4-diol + H+ + Cl-  (cytosol)
   Genes: dia:Dtpsy_1592

3. beta-hexachlorocyclohexane halidohydrolase (rxn07484_c), EC 3.8.1.5
   beta-BHC + H2O <-> beta-2,3,4,5,6-Pentachlorocyclohexanol + H+ + Cl-  (cytosol)
   Genes: dia:Dtpsy_1592

4. beta-2,3,4,5,6-Pentachlorocyclohexanol halidohydrolase (rxn07485_c), EC 3.8.1.5
   H2O + beta-2,3,4,5,6-Pentachlorocyclohexanol <-> beta-2,3,5,6-Tetrachloro-1,4-cyclohexanediol + H+ + Cl-  (cytosol)
   Genes: dia:Dtpsy_1592

5. 4-carboxymethylenebut-2-en-4-olide lactonohydrolase (rxn38509_c), EC 3.1.1.45
   trans-4-Carboxymethylenebut-2-en-4-olide + H2O <-> Maleylacetate + H+  (cytosol)
   Genes: cko:CKO_00172 or cko:CKO_04395

6. 4-Carboxymethylenebut-2-en-4-olide lactonohydrolase (rxn38059_c), EC 3.1.1.45
   4-Carboxymethylenebut-2-en-4-olide + H2O <-> H+ + Maleylacetate  (cytosol)
   Genes: cko:CKO_00172 or cko:CKO_04395

7. 4-carboxymethylenebut-2-en-4-olide lactonohydrolase (rxn04650_c), EC 3.1.1.45
   2,5-Dichloro-carboxymethylenebut-2-en-4-olide + H2O -> 2,5-Dichloro-4-oxohex-2-enedioate + H+  (cytosol)
   Genes: cko:CKO_00172 or cko:CKO_04395

8. 2,3,5-trichlorodienelactone lactonohydrolase (rxn15998_c), EC 3.1.1.45
   2,3,5-Trichlorodienelactone + H2O -> 2,3,5-Trichloromaleylacetate + H+  (cytosol)
   Genes: cko:CKO_00172 or cko:CKO_04395

9. Protoanemonin lactonohydrolase (rxn03800_c), EC 3.1.1.45
   Protoanemonin + H2O <-> cis-Acetylacrylate + H+  (cytosol)
   Genes: cko:CKO_00172 or cko:CKO_04395

Genes: dia:Dtpsy_1592, cko:CKO_00172, cko:CKO_04395